Valine, leucine, and isoleucine metabolism in Campylobacter jejuni subsp jejuni xy259
Subsystem of AGORA2 Campylobacter jejuni subsp jejuni xy259, a genome-scale metabolic model of Campylobacter jejuni subsp jejuni xy259, version 2.01. It holds 23 reactions and 17 genes.

1. (R)-2,3-Dihydroxy-3-methylpentanoate:NADP+ oxidoreductase (23DHMPO), EC 1.1.1.86
   (R)-2,3-Dihydroxy-3-methylpentanoate + Nicotinamide adenine dinucleotide phosphate <-> (R)-3-Hydroxy-3-methyl-2-oxopentanoate + proton + Nicotinamide adenine dinucleotide phosphate - reduced  (cytosol)
   Genes: (WP_002858483.1 or CJMHH1_RS01515) or (CJMHH1_RS01515 or WP_002858483.1)

2. (S)-2-Aceto-2-hydroxybutanoate isomerase (2AHBUTI), EC 1.1.1.86, 5.4.99.3
   (S)-2-Aceto-2-hydroxybutanoate <-> (R)-3-Hydroxy-3-methyl-2-oxopentanoate  (cytosol)
   Genes: (CJMHH1_RS01515 or WP_002858483.1) or (WP_002858483.1 or CJMHH1_RS01515)

3. dihydroxy-acid dehydratase (2,3-dihydroxy-3-methylbutanoate) (DHAD1), EC 4.2.1.9
   (R)-2,3-Dihydroxy-3-methylbutanoate -> 3-methyl-2-oxobutanoate + Water  (cytosol)
   Genes: CJMHH1_RS05225 or WP_019108678.1

4. 3-methyl-2-oxobutanoate synthase (3MOBS), EC 2.3.3.13, 4.1.3.12
   3-Carboxy-3-hydroxy-4-methylpentanoate + Coenzyme A + proton <-> 3-methyl-2-oxobutanoate + Acetyl-CoA + Water  (cytosol)
   Genes: WP_002853134.1 or CJMHH1_RS05105

5. Valine Transaminase (VALTA), EC 2.6.1.42, 2.6.1.6
   2-Oxoglutarate + L-valine <-> 3-methyl-2-oxobutanoate + L-glutamate  (cytosol)
   Genes: CJMHH1_RS06420

6. Isoleucine Transaminase (ILETA), EC 2.6.1.42
   2-Oxoglutarate + L-isoleucine <-> 3-methyl-2-oxopentanoate + L-glutamate  (cytosol)
   Genes: CJMHH1_RS06420

7. 2-oxoisovalerate dehydrogenase (acylating; 3-methyl-2-oxopentanoate) (OIVD3), EC 1.2.1.25
   3-methyl-2-oxopentanoate + Coenzyme A + Nicotinamide adenine dinucleotide -> 2-methylbutanoyl-CoA(4-) + Carbon dioxide + Nicotinamide adenine dinucleotide - reduced  (cytosol)

8. Leucine Transaminase (LEUTA), EC 2.6.1.42, 2.6.1.6, 2.6.1.67
   2-Oxoglutarate + L-leucine <-> 4-methyl-2-oxopentanoate + L-glutamate  (cytosol)
   Genes: CJMHH1_RS06420

9. 2-oxoisovalerate dehydrogenase (acylating; 4-methyl-2-oxopentaoate) (OIVD1r), EC 1.2.1.25
   4-methyl-2-oxopentanoate + Coenzyme A + Nicotinamide adenine dinucleotide <-> Carbon dioxide + Isovaleryl-CoA + Nicotinamide adenine dinucleotide - reduced  (cytosol)

10. Dihydroxy-acid dehydratase (2,3-dihydroxy-3-methylpentanoate) (DHAD2), EC 4.2.1.9
   (R)-2,3-Dihydroxy-3-methylpentanoate -> 3-methyl-2-oxopentanoate + Water  (cytosol)
   Genes: CJMHH1_RS05225 or WP_019108678.1

11. 3 hydroxyisobutyrate dehydrogenase (HIBD), EC 1.1.1.31
   3-hydroxy-2-methylpropanoate + Nicotinamide adenine dinucleotide -> 2-methyl-3-oxopropanoate + proton + Nicotinamide adenine dinucleotide - reduced  (cytosol)
   Genes: WP_002788892.1

12. (2R,3S)-3-methylmalate:NAD+ oxidoreductase (IPMD2)
   D-erythro-3-Methylmalate + Nicotinamide adenine dinucleotide -> 2-Oxobutanoate + Carbon dioxide + Nicotinamide adenine dinucleotide - reduced  (cytosol)
   Genes: CJMHH1_RS05100 or WP_002858793.1

13. (S)-2-Aceto-2-hydroxybutanoate pyruvate-lyase (carboxylating) (ACHBPL), EC 2.2.1.6
   2-Oxobutanoate + Hydroxy ethyl Thiamin diphosphate <-> (S)-2-Aceto-2-hydroxybutanoate + Thiamine diphosphate  (cytosol)
   Genes: (CJMHH1_RS01720 and CJMHH1_RS01725) or WP_002852093.1

14. pyruvatethiamin diphosphate acetaldehydetransferase (ACLS_a), EC 2.2.1.6
   proton + Pyruvate + Thiamine diphosphate -> Carbon dioxide + Hydroxy ethyl Thiamin diphosphate  (cytosol)
   Genes: (CJMHH1_RS01725 and CJMHH1_RS01720) or WP_002852093.1

15. 2-Acetolactate pyruvate-lyase (carboxylating) (ACLS_b), EC 2.2.1.6
   (S)-2-Acetolactate + Thiamine diphosphate <-> Hydroxy ethyl Thiamin diphosphate + Pyruvate  (cytosol)
   Genes: (CJMHH1_RS01720 and CJMHH1_RS01725) or WP_002852093.1

16. acetolactate synthase (ACLS), EC 2.2.1.6
   proton + 2 Pyruvate -> (S)-2-Acetolactate + Carbon dioxide  (cytosol)
   Genes: WP_002852093.1

17. (S)-2-Acetolactate isomerase (ALACI), EC 5.4.99.3, 1.1.1.86
   (S)-2-Acetolactate <-> 2-Oxo-3-hydroxyisovalerate  (cytosol)
   Genes: WP_002858483.1 or CJMHH1_RS01515

18. ketol-acid reductoisomerase (2,3-dihydroxy-3-methylbutanoate) (KARA3), EC 1.1.1.86
   (R)-2,3-Dihydroxy-3-methylbutanoate + Nicotinamide adenine dinucleotide phosphate <-> 2-Oxo-3-hydroxyisovalerate + proton + Nicotinamide adenine dinucleotide phosphate - reduced  (cytosol)
   Genes: (WP_002858483.1 or CJMHH1_RS01515) or (WP_002858483.1 or CJMHH1_RS01515)

19. ketol-acid reductoisomerase (2,3-dihydroxy-3-methylbutanoate) (KARA1), EC 1.1.1.86
   (R)-2,3-Dihydroxy-3-methylbutanoate + Nicotinamide adenine dinucleotide phosphate <-> (S)-2-Acetolactate + proton + Nicotinamide adenine dinucleotide phosphate - reduced  (cytosol)
   Genes: (WP_002858483.1 or CJMHH1_RS01515) or (CJMHH1_RS01515 or WP_002858483.1)

20. 3-isopropylmalate dehydrogenase (EC 1.1.1.85) (IPMDr)
   3-Carboxy-2-hydroxy-4-methylpentanoate + Nicotinamide adenine dinucleotide <-> 3-Carboxy-4-methyl-2-oxopentanoate + proton + Nicotinamide adenine dinucleotide - reduced  (cytosol)
   Genes: (CJMHH1_RS05100 or WP_002858793.1) or (WP_002858793.1 or CJMHH1_RS05100)

21. 2-Oxo-4-methyl-3-carboxypentanoate decarboxylation (OMCDC), EC 1.1.1.85
   3-Carboxy-4-methyl-2-oxopentanoate + proton -> 4-methyl-2-oxopentanoate + Carbon dioxide  (cytosol)
   Genes: CJMHH1_RS05100 or WP_002858793.1

22. 3-isopropylmalate dehydratase (IPPMIa), EC 4.2.1.33
   3-Carboxy-2-hydroxy-4-methylpentanoate <-> 2-Isopropylmaleate + Water  (cytosol)
   Genes: (CJMHH1_RS05090 or WP_002853150.1) or (WP_002853072.1 or CJMHH1_RS05095) or ((WP_002853150.1 or CJMHH1_RS05090) and (CJMHH1_RS05095 or WP_002853072.1))

23. 2-isopropylmalate hydratase (IPPMIb), EC 4.2.1.33
   2-Isopropylmaleate + Water <-> 3-Carboxy-3-hydroxy-4-methylpentanoate  (cytosol)
   Genes: (CJMHH1_RS05090 or WP_002853150.1) or (CJMHH1_RS05095 or WP_002853072.1) or ((CJMHH1_RS05090 or WP_002853150.1) and (CJMHH1_RS05095 or WP_002853072.1))